One subsystem of BU_carveme_hom (zimmmermann-kogadeeva-group/GEMsembler), a genome-scale metabolic model of an organism or community that the file does not name: 3 reactions and 1 gene.
The model file names no subsystems; reactions are grouped by the subsystem or pathway that their identifiers have in BiGG, VMH, KEGG or MetaCyc, so a group may be only a fragment of its pathway.

1. DACL
   4-aminobenzoate-glutamate + H2O + H+ <-> 4-Aminobenzoate + D-Glutamate  (cytosol)

2. Dihydroneopterin aldolase
   Dihydroneopterin -> 2 Amino 4 hydroxy 6 hydroxymethyl 7 8 dihydropteridine + Glycolaldehyde  (cytosol)

3. PABB, EC 2.6.1.85
   Chorismate + Ammonium -> 4-amino-4-deoxychorismate + H2O  (cytosol)
   Genes: WP_005824166.1

Subsystem: Folate biosynthesis